328814.965 (emmamglass/ProbioticsAndWomensHealth): Taurine and hypotaurine metabolism
Organism: Alistipes shahii
3 reactions and 2 genes.
The model file names no subsystems; reactions are grouped by the subsystem or pathway that their identifiers have in BiGG, VMH, KEGG or MetaCyc, so a group may be only a fragment of its pathway.
Identifiers like ash:AL1_03190 are KEGG genes, often of other species, which seem to stand in for this genome's matching genes.

- 3-Sulfinoalanine + H+ → Hypotaurine + CO2 in the cytosol. 3-Sulfino-L-alanine carboxy-lyase (EC 4.1.1.15, 4.1.1.29), encoded by ash:AL1_03190.
- L-Cysteate + H+ → Taurine + CO2 in the cytosol. 3-Sulfo-L-Alanine Carboxy-Lyase (Taurine-Forming) (EC 4.1.1.-, 4.1.1.15, 4.1.1.29), encoded by ash:AL1_03190.
- ATP + Acetate ⇌ Acetylphosphate + ADP in the cytosol. Acetate Kinase (Ec:2.7.2.1) (EC 2.7.2.15), encoded by ash:AL1_14100.

Genes: ash:AL1_03190, ash:AL1_14100